A KEGG organism pathway
Organism: Nosocomiicoccus ampullae (Prokaryotes > Bacteria > Bacilli > Nosocomiicoccus)
The steps and any description are KEGG's general ones. This genome's genes are matched to them by orthology.

Reaction sequence 1:
(1) Acetyl-[acyl-carrier protein] + Malonyl-[acyl-carrier protein] => Acetoacetyl-[acp]. Acetyl-[acyl-carrier protein] + Malonyl-[acyl-carrier protein] <=> Acetoacetyl-[acp] + CO2 + Acyl-carrier protein (R04355, EC 2.3.1.179). Catalysed by 3-oxoacyl-[acyl-carrier-protein] synthase II: fabF (KPF49_01915).
(2) Acetoacetyl-[acp] => (3R)-3-Hydroxybutanoyl-[acyl-carrier protein]. (3R)-3-Hydroxybutanoyl-[acyl-carrier protein] + NADP+ <=> Acetoacetyl-[acp] + NADPH + H+ (R04533, EC 1.1.1.100). Catalysed by 3-oxoacyl-[acyl-carrier protein] reductase: fabG (KPF49_02670), KPF49_03070.
(3) (3R)-3-Hydroxybutanoyl-[acyl-carrier protein] => But-2-enoyl-[acyl-carrier protein]. (3R)-3-Hydroxybutanoyl-[acyl-carrier protein] <=> But-2-enoyl-[acyl-carrier protein] + H2O (R04428, EC 4.2.1.59). Catalysed by 3-hydroxyacyl-[acyl-carrier-protein] dehydratase: fabZ (KPF49_06570).
(4) But-2-enoyl-[acyl-carrier protein] => Butyryl-[acp]. Butyryl-[acp] + NAD+ <=> But-2-enoyl-[acyl-carrier protein] + NADH + H+ (R04429, EC 1.3.1.9). Catalysed by enoyl-[acyl-carrier protein] reductase I: fabI (KPF49_01985). Alternatively: Butyryl-[acp] + NADP+ <=> But-2-enoyl-[acyl-carrier protein] + NADPH + H+ (R04430, EC 1.3.1.10). Catalysed by enoyl-[acyl-carrier protein] reductase I: fabI.
(5) Butyryl-[acp] + Malonyl-[acyl-carrier protein] => 3-Oxohexanoyl-[acp]. Butyryl-[acp] + Malonyl-[acyl-carrier protein] <=> 3-Oxohexanoyl-[acp] + CO2 + Acyl-carrier protein (R04952, EC 2.3.1.179). Catalysed by 3-oxoacyl-[acyl-carrier-protein] synthase II: fabF.
(6) 3-Oxohexanoyl-[acp] => (3R)-3-Hydroxyhexanoyl-[acyl-carrier protein]. (3R)-3-Hydroxyhexanoyl-[acyl-carrier protein] + NADP+ <=> 3-Oxohexanoyl-[acp] + NADPH + H+ (R04953, EC 1.1.1.100). Catalysed by 3-oxoacyl-[acyl-carrier protein] reductase: fabG, KPF49_03070.
(7) (3R)-3-Hydroxyhexanoyl-[acyl-carrier protein] => trans-Hex-2-enoyl-[acp]. (3R)-3-Hydroxyhexanoyl-[acyl-carrier protein] <=> trans-Hex-2-enoyl-[acp] + H2O (R04954, EC 4.2.1.59). Catalysed by 3-hydroxyacyl-[acyl-carrier-protein] dehydratase: fabZ.
(8) trans-Hex-2-enoyl-[acp] => Hexanoyl-[acp]. Hexanoyl-[acp] + NAD+ <=> trans-Hex-2-enoyl-[acp] + NADH + H+ (R04955, EC 1.3.1.9). Catalysed by enoyl-[acyl-carrier protein] reductase I: fabI. Alternatively: Hexanoyl-[acp] + NADP+ <=> trans-Hex-2-enoyl-[acp] + NADPH + H+ (R04956, EC 1.3.1.10). Catalysed by enoyl-[acyl-carrier protein] reductase I: fabI.
(9) Hexanoyl-[acp] + Malonyl-[acyl-carrier protein] => 3-Oxooctanoyl-[acp]. Hexanoyl-[acp] + Malonyl-[acyl-carrier protein] <=> 3-Oxooctanoyl-[acp] + CO2 + Acyl-carrier protein (R04957, EC 2.3.1.179). Catalysed by 3-oxoacyl-[acyl-carrier-protein] synthase II: fabF.
(10) 3-Oxooctanoyl-[acp] => (3R)-3-Hydroxyoctanoyl-[acyl-carrier protein]. (3R)-3-Hydroxyoctanoyl-[acyl-carrier protein] + NADP+ <=> 3-Oxooctanoyl-[acp] + NADPH + H+ (R04536, EC 1.1.1.100). Catalysed by 3-oxoacyl-[acyl-carrier protein] reductase: fabG, KPF49_03070.
(11) (3R)-3-Hydroxyoctanoyl-[acyl-carrier protein] => trans-Oct-2-enoyl-[acp]. (3R)-3-Hydroxyoctanoyl-[acyl-carrier protein] <=> trans-Oct-2-enoyl-[acp] + H2O (R04537, EC 4.2.1.59). Catalysed by 3-hydroxyacyl-[acyl-carrier-protein] dehydratase: fabZ.
(12) trans-Oct-2-enoyl-[acp] => Octanoyl-[acp]. Octanoyl-[acp] + NAD+ <=> trans-Oct-2-enoyl-[acp] + NADH + H+ (R04958, EC 1.3.1.9). Catalysed by enoyl-[acyl-carrier protein] reductase I: fabI. Alternatively: Octanoyl-[acp] + NADP+ <=> trans-Oct-2-enoyl-[acp] + NADPH + H+ (R04959, EC 1.3.1.10). Catalysed by enoyl-[acyl-carrier protein] reductase I: fabI.
(13) Octanoyl-[acp] + Malonyl-[acyl-carrier protein] => 3-Oxodecanoyl-[acp]. Octanoyl-[acp] + Malonyl-[acyl-carrier protein] <=> 3-Oxodecanoyl-[acp] + CO2 + Acyl-carrier protein (R04960, EC 2.3.1.179). Catalysed by 3-oxoacyl-[acyl-carrier-protein] synthase II: fabF.
(14) 3-Oxodecanoyl-[acp] => (3R)-3-Hydroxydecanoyl-[acyl-carrier protein]. (3R)-3-Hydroxydecanoyl-[acyl-carrier protein] + NADP+ <=> 3-Oxodecanoyl-[acp] + NADPH (R04534, EC 1.1.1.100). Catalysed by 3-oxoacyl-[acyl-carrier protein] reductase: fabG, KPF49_03070.
(15) (3R)-3-Hydroxydecanoyl-[acyl-carrier protein] => trans-Dec-2-enoyl-[acp]. (3R)-3-Hydroxydecanoyl-[acyl-carrier protein] <=> trans-Dec-2-enoyl-[acp] + H2O (R04535, EC 4.2.1.59). Catalysed by 3-hydroxyacyl-[acyl-carrier-protein] dehydratase: fabZ.
(16) trans-Dec-2-enoyl-[acp] => Decanoyl-[acp]. Decanoyl-[acp] + NAD+ <=> trans-Dec-2-enoyl-[acp] + NADH + H+ (R04961, EC 1.3.1.9). Catalysed by enoyl-[acyl-carrier protein] reductase I: fabI. Alternatively: Decanoyl-[acp] + NADP+ <=> trans-Dec-2-enoyl-[acp] + NADPH + H+ (R04962, EC 1.3.1.10). Catalysed by enoyl-[acyl-carrier protein] reductase I: fabI.
(17) Decanoyl-[acp] + Malonyl-[acyl-carrier protein] => 3-Oxododecanoyl-[acp]. Decanoyl-[acp] + Malonyl-[acyl-carrier protein] <=> 3-Oxododecanoyl-[acp] + CO2 + Acyl-carrier protein (R04963, EC 2.3.1.179). Catalysed by 3-oxoacyl-[acyl-carrier-protein] synthase II: fabF.
(18) 3-Oxododecanoyl-[acp] => (3R)-3-Hydroxydodecanoyl-[acyl-carrier protein]. (3R)-3-Hydroxydodecanoyl-[acyl-carrier protein] + NADP+ <=> 3-Oxododecanoyl-[acp] + NADPH + H+ (R04964, EC 1.1.1.100). Catalysed by 3-oxoacyl-[acyl-carrier protein] reductase: fabG, KPF49_03070.
(19) (3R)-3-Hydroxydodecanoyl-[acyl-carrier protein] => trans-Dodec-2-enoyl-[acp]. (3R)-3-Hydroxydodecanoyl-[acyl-carrier protein] <=> trans-Dodec-2-enoyl-[acp] + H2O (R04965, EC 4.2.1.59). Catalysed by 3-hydroxyacyl-[acyl-carrier-protein] dehydratase: fabZ.
(20) trans-Dodec-2-enoyl-[acp] => Dodecanoyl-[acyl-carrier protein]. Dodecanoyl-[acyl-carrier protein] + NAD+ <=> trans-Dodec-2-enoyl-[acp] + NADH + H+ (R04724, EC 1.3.1.9). Catalysed by enoyl-[acyl-carrier protein] reductase I: fabI. Alternatively: Dodecanoyl-[acyl-carrier protein] + NADP+ <=> trans-Dodec-2-enoyl-[acp] + NADPH + H+ (R04725, EC 1.3.1.10). Catalysed by enoyl-[acyl-carrier protein] reductase I: fabI.
(21) Dodecanoyl-[acyl-carrier protein] + Malonyl-[acyl-carrier protein] => 3-Oxotetradecanoyl-[acp]. Dodecanoyl-[acyl-carrier protein] + Malonyl-[acyl-carrier protein] <=> 3-Oxotetradecanoyl-[acp] + CO2 + Acyl-carrier protein (R04726, EC 2.3.1.179). Catalysed by 3-oxoacyl-[acyl-carrier-protein] synthase II: fabF.
(22) 3-Oxotetradecanoyl-[acp] => (3R)-3-Hydroxytetradecanoyl-[acyl-carrier protein]. (3R)-3-Hydroxytetradecanoyl-[acyl-carrier protein] + NADP+ <=> 3-Oxotetradecanoyl-[acp] + NADPH + H+ (R04566, EC 1.1.1.100). Catalysed by 3-oxoacyl-[acyl-carrier protein] reductase: fabG, KPF49_03070.
(23) (3R)-3-Hydroxytetradecanoyl-[acyl-carrier protein] => trans-Tetradec-2-enoyl-[acp]. (3R)-3-Hydroxytetradecanoyl-[acyl-carrier protein] <=> trans-Tetradec-2-enoyl-[acp] + H2O (R04568, EC 4.2.1.59). Catalysed by 3-hydroxyacyl-[acyl-carrier-protein] dehydratase: fabZ.
(24) trans-Tetradec-2-enoyl-[acp] => Tetradecanoyl-[acp]. Tetradecanoyl-[acp] + NAD+ <=> trans-Tetradec-2-enoyl-[acp] + NADH + H+ (R04966, EC 1.3.1.9). Catalysed by enoyl-[acyl-carrier protein] reductase I: fabI. Alternatively: Tetradecanoyl-[acp] + NADP+ <=> trans-Tetradec-2-enoyl-[acp] + NADPH + H+ (R04967, EC 1.3.1.10). Catalysed by enoyl-[acyl-carrier protein] reductase I: fabI.
(25) Tetradecanoyl-[acp] + Malonyl-[acyl-carrier protein] => 3-Oxohexadecanoyl-[acp]. Tetradecanoyl-[acp] + Malonyl-[acyl-carrier protein] <=> 3-Oxohexadecanoyl-[acp] + CO2 + Acyl-carrier protein (R04968, EC 2.3.1.179). Catalysed by 3-oxoacyl-[acyl-carrier-protein] synthase II: fabF.
(26) 3-Oxohexadecanoyl-[acp] => (3R)-3-Hydroxypalmitoyl-[acyl-carrier protein]. (3R)-3-Hydroxypalmitoyl-[acyl-carrier protein] + NADP+ <=> 3-Oxohexadecanoyl-[acp] + NADPH + H+ (R04543, EC 1.1.1.100). Catalysed by 3-oxoacyl-[acyl-carrier protein] reductase: fabG, KPF49_03070.
(27) (3R)-3-Hydroxypalmitoyl-[acyl-carrier protein] => trans-Hexadec-2-enoyl-[acp]. (3R)-3-Hydroxypalmitoyl-[acyl-carrier protein] <=> trans-Hexadec-2-enoyl-[acp] + H2O (R04544, EC 4.2.1.59). Catalysed by 3-hydroxyacyl-[acyl-carrier-protein] dehydratase: fabZ.
(28) trans-Hexadec-2-enoyl-[acp] => Hexadecanoyl-[acp]. Hexadecanoyl-[acp] + NAD+ <=> trans-Hexadec-2-enoyl-[acp] + NADH + H+ (R04969, EC 1.3.1.9). Catalysed by enoyl-[acyl-carrier protein] reductase I: fabI. Alternatively: Hexadecanoyl-[acp] + NADP+ <=> trans-Hexadec-2-enoyl-[acp] + NADPH + H+ (R04970, EC 1.3.1.10). Catalysed by enoyl-[acyl-carrier protein] reductase I: fabI.

Reaction sequence 2 (genes listed for only part of it):
(1) Acetyl-CoA => Malonyl-CoA. ATP + Acetyl-CoA + HCO3- <=> ADP + Orthophosphate + Malonyl-CoA (R00742, EC 6.4.1.2). Catalysed by acetyl-CoA carboxylase, biotin carboxylase subunit: accC (KPF49_03980), KPF49_07825; acetyl-CoA carboxylase carboxyl transferase subunit alpha: KPF49_04875; acetyl-CoA carboxylase carboxyl transferase subunit beta: accD (KPF49_04880); acetyl-CoA carboxylase biotin carboxyl carrier protein: accB (KPF49_03975), KPF49_07830.
(2) Malonyl-CoA => Malonyl-[acyl-carrier protein]. Malonyl-CoA + Acyl-carrier protein <=> CoA + Malonyl-[acyl-carrier protein] (R01626, EC 2.3.1.39). Catalysed by [acyl-carrier-protein] S-malonyltransferase: fabD (KPF49_02665).
(3) From the substrate of step 1: Acetyl-CoA => Acetyl-[acyl-carrier protein]. Reaction R01624. No gene is listed for this step.
(4) Acetyl-[acyl-carrier protein] + Malonyl-[acyl-carrier protein] => Acetoacetyl-[acp]. Reaction R04355 (fabF), as in step 1 of reaction sequence 1.
  Alternative to steps 3-4: Acetyl-CoA + Malonyl-[acyl-carrier protein] => Acetoacetyl-[acp]. Acetyl-CoA + Malonyl-[acyl-carrier protein] <=> Acetoacetyl-[acp] + CoA + CO2 (R10707, EC 2.3.1.180). Catalysed by 3-oxoacyl-[acyl-carrier-protein] synthase III: KPF49_01910.

Further reactions:
  Hexadecanoyl-[acp] => 3-Oxostearoyl-[acp]. Hexadecanoyl-[acp] + Malonyl-[acyl-carrier protein] <=> 3-Oxostearoyl-[acp] + Acyl-carrier protein + CO2 (R07762, EC 2.3.1.179). Catalysed by 3-oxoacyl-[acyl-carrier-protein] synthase II: fabF.
  3-Oxostearoyl-[acp] => (3R)-3-Hydroxyoctadecanoyl-[acyl-carrier protein]. 3-Oxostearoyl-[acp] + NADPH + H+ <=> (3R)-3-Hydroxyoctadecanoyl-[acyl-carrier protein] + NADP+ (R07763, EC 1.1.1.100). Catalysed by 3-oxoacyl-[acyl-carrier protein] reductase: fabG, KPF49_03070.
  (3R)-3-Hydroxyoctadecanoyl-[acyl-carrier protein] => (2E)-Octadecenoyl-[acp]. (3R)-3-Hydroxyoctadecanoyl-[acyl-carrier protein] <=> (2E)-Octadecenoyl-[acp] + H2O (R07764, EC 2.3.1.-, 4.2.1.-). Catalysed by 3-hydroxyacyl-[acyl-carrier-protein] dehydratase: fabZ.
  (2E)-Octadecenoyl-[acp] => Octadecanoyl-[acyl-carrier protein]. (2E)-Octadecenoyl-[acp] + NADH + H+ <=> Octadecanoyl-[acyl-carrier protein] + NAD+ (R07765, EC 1.3.1.9). Catalysed by enoyl-[acyl-carrier protein] reductase I: fabI.

The pathway described above: Fatty acid metabolism - Nosocomiicoccus ampullae
KEGG pathway namp01212
Class: Pathway map

Modules complete in this genome:
  Fatty acid biosynthesis, initiation (M00082)
  Fatty acid biosynthesis, elongation (M00083)
